Sphingolipid metabolism in Staphylococcus epidermidis NIH06004
Subsystem of AGORA2 Staphylococcus epidermidis NIH06004, a genome-scale metabolic model of Staphylococcus epidermidis NIH06004, version 2.01. It holds 3 reactions and 3 genes.

reaction | equation | compartment | EC | gene rule | PMID
HMR_0795: Sphingomyelin Phosphodiesterase | H2O + sphingomyelin betaine → choline phosphate(1-) + N-acylsphingosine + H+ | cytosol | 3.1.4.12 | HMPREF1389_RS06465 or HMPREF1389_RS09890 | -
r0789: S-Adenosyl-L-Methionine:Phosphodimethylethanolamine N-Methyltransferase | Phosphodimethylethanolamine + S-Adenosyl-L-methionine ⇌ S-Adenosyl-L-homocysteine + choline phosphate(1-) | cytosol | 2.1.1.103 | cobA [WP_002438313.1] | -
r0788: S-Adenosyl-L-Methionine:Methylethanolamine Phosphate N-Methyltransferase | N-methylethanolaminium phosphate(1-) + S-Adenosyl-L-methionine ⇌ Phosphodimethylethanolamine + S-Adenosyl-L-homocysteine + 2 H+ | cytosol | 2.1.1.103 | cobA [WP_002438313.1] | -